One subsystem of Path2Models BMID000000142674, a genome-scale metabolic model of Acinetobacter baumannii TYTH-1: 5 reactions and 10 genes.
The model assigns no subsystems; reactions are grouped by the KEGG pathway of their KEGG reaction, so a group may be only a fragment of its pathway. Arrows are two-way because the pipeline did not curate directions.

1. R03898, EC 4.2.1.35
   H2O + citraconate(2-) ⇌ D-erythro-3-methylmalate(2-)  (intracellular)
   Genes: M3Q_670 or M3Q_671
   KEGG R03898

2. (2R,3S)-3-methylmalate:NAD+ oxidoreductase, EC 1.1.1.85, 1.1.1.n5
   NADH(2-) + CO(2) + 2-oxobutanoate ⇌ D-erythro-3-methylmalate(2-) + NAD(+)  (intracellular)
   Genes: M3Q_673
   KEGG R00994

3. (R)-2-Methylmalate hydro-lyase, EC 4.2.1.35
   H2O + citraconate(2-) ⇌ D-citramalate(2-)  (intracellular)
   Genes: M3Q_670 or M3Q_671
   KEGG R03896

4. pyruvate:pyruvate acetaldehydetransferase (decarboxylating), EC 2.2.1.6, 4.1.3.18
   H(+) + 2 pyruvate ⇌ CO(2) + 2-acetyllactate  (intracellular)
   Genes: M3Q_1256 or M3Q_795 or M3Q_796
   KEGG R00006, R00226

5. Itaconate:CoA ligase (ADP-forming), EC 6.2.1.5
   CoA + itaconate(2-) + ATP ⇌ itaconyl-CoA(5-) + ADP + phosphate  (intracellular)
   Genes: M3Q_3184 or M3Q_3185 or M3Q_3311 or M3Q_3312
   KEGG R02404

Subsystem: C5-Branched dibasic acid metabolism